Arginine and proline metabolism in Acaricomes phytoseiuli DSM 14247
Subsystem of EMBL GEMs Acaricomes phytoseiuli DSM 14247, a genome-scale metabolic model of Acaricomes phytoseiuli DSM 14247. It holds 27 reactions and 21 genes.
The model file names no subsystems; reactions are grouped by the subsystem or pathway that their identifiers have in BiGG, VMH, KEGG or MetaCyc, so a group may be only a fragment of its pathway.

reaction | equation | compartment | EC | gene rule | PMID
ACODA: Acetylornithine deacetylase | N2-Acetyl-L-ornithine + H2O => Acetate + Ornithine | cytosol | 3.5.1.16 | - | -
OCBT: Ornithine carbamoyltransferase | Carbamoyl phosphate + Ornithine <=> L-Citrulline + H+ + Phosphate | cytosol | 2.1.3.3 | WP_018135601.1 | -
ARGSS: Argininosuccinate synthase | L-Aspartate + ATP + L-Citrulline => AMP + N(omega)-(L-Arginino)succinate + H+ + Diphosphate | cytosol | 6.3.4.5 | WP_018135603.1 | -
ARGSL: Argininosuccinate lyase | N(omega)-(L-Arginino)succinate <=> L-Arginine + Fumarate | cytosol | 4.3.2.1 | WP_018135604.1 | -
ARUH: L Arginine pyruvate transaminase | L-Arginine + Pyruvate <=> L-Alanine + 2-Oxoarginine | cytosol | 2.6.1.84 | WP_018135722.1 | -
OARGDC: Oxoarginine decarboxylase | H+ + 2-Oxoarginine => CO2 + 4-Guanidinobutanal | cytosol | 4.1.1.75 | WP_018133924.1 | -
GDBTALDH: 4 Guanidinobutanoate | H2O + NAD+ + 4-Guanidinobutanal => 2 H+ + NADH + 4 Guanidinobutanoate | cytosol | 1.2.1.54 | WP_018134890.1 | -
GUDBUTNAH: 4-Guanidinobutanoate amidinohydrolase | H2O + 4 Guanidinobutanoate => 4-Aminobutanoate + Urea | cytosol | 3.5.3.7 | WP_043567906.1 | -
ABTA: 4-aminobutyrate transaminase | 4-Aminobutanoate + 2-Oxoglutarate => L-Glutamate + Succinic semialdehyde | cytosol | 2.6.1.19 | WP_018134848.1 | -
ACGS: N-acetylglutamate synthase | Acetyl-CoA + L-Glutamate => N-Acetyl-L-glutamate + CoA + H+ | cytosol | 2.3.1.1 | WP_018134291.1 or WP_018135598.1 | -
ACGK: Acetylglutamate kinase | N-Acetyl-L-glutamate + ATP => N-Acetyl-L-glutamyl 5-phosphate + ADP | cytosol | 2.7.2.8 | WP_018135599.1 | -
AGPR: N-acetyl-g-glutamyl-phosphate reductase | N-Acetyl-L-glutamate 5-semialdehyde + NADP+ + Phosphate <=> N-Acetyl-L-glutamyl 5-phosphate + H+ + NADPH | cytosol | 1.2.1.38 | WP_018135597.1 | -
ACOTA: Acetylornithine transaminase | N2-Acetyl-L-ornithine + 2-Oxoglutarate <=> N-Acetyl-L-glutamate 5-semialdehyde + L-Glutamate | cytosol | 2.6.1.11 | WP_026174834.1 | -
GLU5K: Glutamate 5-kinase | ATP + L-Glutamate => ADP + L-Glutamate 5-phosphate | cytosol | 2.7.2.11 | WP_018135807.1 | -
G5SD: Glutamate-5-semialdehyde dehydrogenase | L-Glutamate 5-phosphate + H+ + NADPH => L-Glutamate 5-semialdehyde + NADP+ + Phosphate | cytosol | 1.2.1.41 | WP_018135806.1 | -
G5SADs: L-glutamate 5-semialdehyde dehydratase (spontaneous) | L-Glutamate 5-semialdehyde => 1-Pyrroline-5-carboxylate + H+ + H2O | cytosol | - | none (spontaneous) | -
P5CD: 1-pyrroline-5-carboxylate dehydrogenase | 1-Pyrroline-5-carboxylate + 2 H2O + NAD+ => L-Glutamate + H+ + NADH | cytosol | 1.5.1.12 | WP_018135656.1 | -
P5CR: Pyrroline-5-carboxylate reductase | 1-Pyrroline-5-carboxylate + 2 H+ + NADPH => NADP+ + L-Proline | cytosol | 1.5.1.2 | WP_026174743.1 | -
PROD2: Proline dehydrogenase | FAD + L-Proline => 1-Pyrroline-5-carboxylate + FADH2 + H+ | cytosol | 1.5.99.8 | WP_018135656.1 | -
P5CRx: Pyrroline-5-carboxylate reductase(nadh) | 1-Pyrroline-5-carboxylate + 2 H+ + NADH => NAD+ + L-Proline | cytosol | 1.5.99.8 | WP_026174743.1 | -
G5SD2: Glutamate 5 semialdehyde dehydrogenase | L-Glutamate 5-phosphate + H+ + NADH => L-Glutamate 5-semialdehyde + NAD+ + Phosphate | cytosol | 1.2.1.41 | WP_018135806.1 | -
SSALx: Succinate-semialdehyde dehydrogenase (NAD) | H2O + NAD+ + Succinic semialdehyde => 2 H+ + NADH + Succinate | cytosol | 1.2.1.24 | WP_026174702.1 | -
SSALy: Succinate-semialdehyde dehydrogenase (NADP) | H2O + NADP+ + Succinic semialdehyde => 2 H+ + NADPH + Succinate | cytosol | 1.2.1.79 | WP_026174702.1 | -
AGMT: Agmatinase | Agmatine + H2O => Putrescine + Urea | cytosol | 3.5.3.11 | WP_043567906.1 | -
PTRCTA: Putrescine Transaminase | 2-Oxoglutarate + Putrescine => 4-Aminobutanal + L-Glutamate | cytosol | 2.6.1.82 | - | -
ABUTD: Aminobutyraldehyde dehydrogenase | 4-Aminobutanal + H2O + NAD+ => 4-Aminobutanoate + 2 H+ + NADH | cytosol | 1.2.1.3 | WP_018134247.1 or WP_083906562.1 | -
CBPS: Carbamoyl-phosphate synthase (glutamine-hydrolysing) | 2 ATP + L-Glutamine + H2O + Bicarbonate => 2 ADP + Carbamoyl phosphate + L-Glutamate + 2 H+ + Phosphate | cytosol | 6.3.5.5 | WP_018135674.1 | -